One subsystem of OtherAsp_10_50_loc (panAsp-GEM), a genome-scale metabolic model of Aspergillus: 5 reactions and 2 genes.

- L-Proline ⇌ D-Proline in the cytoplasm. proline racemase (EC 5.1.1.4), encoded by cluster_12370. Included by getKEGGModelForOrganism (using HMMs)
- H2O + Oxygen + D-Ornithine ⇌ Ammonia + Hydrogen peroxide + 5-Amino-2-oxopentanoic acid in the peroxisome. D-Ornithine:oxygen oxidoreductase (deaminating) (EC 1.4.3.3), encoded by cluster_11990. Included by getKEGGModelForOrganism (using HMMs)
- Oxygen + D-Proline ⇌ Hydrogen peroxide + 1-Pyrroline-2-carboxylate in the peroxisome. D-Proline:oxygen oxidoreductase (EC 1.4.3.3), encoded by cluster_11990. Included by getKEGGModelForOrganism (using HMMs)
- H2O + Oxygen + D-Arginine ⇌ Ammonia + Hydrogen peroxide + 5-Guanidino-2-oxopentanoate in the peroxisome. D-Arginine:oxygen oxidoreductase (deaminating) (EC 1.4.3.3), encoded by cluster_11990. Included by getKEGGModelForOrganism (using HMMs)
- Oxygen + cis-4-Hydroxy-D-proline ⇌ Hydrogen peroxide + 1-Pyrroline-4-hydroxy-2-carboxylate in the peroxisome. cis-4-Hydroxy-D-proline:oxygen oxidoreductase (deaminating) (EC 1.4.3.3), encoded by cluster_11990. Included by getKEGGModelForOrganism (using HMMs)

Genes: cluster_12370, cluster_11990

Subsystem: D-Amino acid metabolism